# O-Antigen nucleotide sugar biosynthesis - Kitasatospora sp. NA04385
KEGG pathway kis00541
Organism: Kitasatospora sp. NA04385 (Prokaryotes > Bacteria > Actinomycetota > Kitasatospora)
The steps and any description are KEGG's general ones. This genome's genes are matched to them by orthology.
Only part of this genome's gene assignments is listed here.
Class: Metabolism > Glycan biosynthesis and metabolism

## dTDP-L-Rha biosynthesis, Glc-1P => dTDP-L-Rha (module M00793, partly present)
Step 1: D-Glucose 1-phosphate => dTDP-glucose. dTTP + D-Glucose 1-phosphate <=> Diphosphate + dTDP-glucose (R02328, EC 2.7.7.24). Catalysed by glucose-1-phosphate thymidylyltransferase: HUT16_23730.
Step 2: dTDP-glucose => dTDP-4-oxo-6-deoxy-D-glucose. dTDP-glucose <=> dTDP-4-oxo-6-deoxy-D-glucose + H2O (R06513, EC 4.2.1.46). Catalysed by dTDP-glucose 4,6-dehydratase: HUT16_31010.
Step 3: dTDP-4-oxo-6-deoxy-D-glucose <=> dTDP-4-dehydro-beta-L-rhamnose (R06514, EC 5.1.3.13). Catalysed by dTDP-4-dehydrorhamnose 3,5-epimerase: HUT16_23805.
Step 4: dTDP-4-dehydro-beta-L-rhamnose => dTDP-L-rhamnose. Reaction R02777.

## Further reactions
* UDP-N-acetyl-alpha-D-glucosamine <=> UDP-N-acetyl-D-mannosamine (R00420, EC 5.1.3.14). Catalysed by UDP-N-acetylglucosamine 2-epimerase (non-hydrolysing): wecB (HUT16_03265).
* D-Mannose 1-phosphate <=> GDP-mannose. GTP + D-Mannose 1-phosphate <=> Diphosphate + GDP-mannose (R00885, EC 2.7.7.13). Catalysed by mannose-1-phosphate guanylyltransferase: HUT16_17755.
* D-Glucose 1-phosphate <=> UDP-glucose. UTP + D-Glucose 1-phosphate <=> Diphosphate + UDP-glucose (R00289, EC 2.7.7.9). Catalysed by UTP--glucose-1-phosphate uridylyltransferase: galU (HUT16_21180).
* N-Acetyl-alpha-D-glucosamine 1-phosphate => UDP-N-acetyl-alpha-D-glucosamine. UTP + N-Acetyl-alpha-D-glucosamine 1-phosphate <=> Diphosphate + UDP-N-acetyl-alpha-D-glucosamine (R00416, EC 2.7.7.23). Catalysed by bifunctional UDP-N-acetylglucosamine pyrophosphorylase / glucosamine-1-phosphate N-acetyltransferase: glmU (HUT16_21400).
